KBase model GCF_001038625.1: Phenylalanine metabolism
Organism: Clostridium carboxidivorans P7
3 reactions and 11 genes.
The model file names no subsystems; reactions are grouped by the subsystem or pathway that their identifiers have in BiGG, VMH, KEGG or MetaCyc, so a group may be only a fragment of its pathway.

1. 2-phenylacetamide amidohydrolase, EC 3.5.1.4
   H2O + H+ + 2-Phenylacetamide ⇌ NH3 + PACT  (cytosol)
   Genes: Ccar_RS10105

2. acetaldehyde:NAD+ oxidoreductase (CoA-acetylating), EC 1.2.1.10
   NAD + CoA + Acetaldehyde ⇌ NADH + Acetyl-CoA + H+  (cytosol)
   Genes: Ccar_RS19035 and Ccar_RS18970 and Ccar_RS06865 and Ccar_RS13980 and Ccar_RS08000 and Ccar_RS13985 and Ccar_RS07995

3. L-Phenylalanine:2-oxoglutarate aminotransferase, EC 2.6.1.1, 2.6.1.5, 2.6.1.57
   2-Oxoglutarate + L-Phenylalanine ⇌ L-Glutamate + Phenylpyruvate  (cytosol)
   Genes: (Ccar_RS16085 and Ccar_RS15040) or Ccar_RS00290